One subsystem of AGORA2 Staphylococcus aureus subsp aureus D139, a genome-scale metabolic model of Staphylococcus aureus subsp aureus D139, version 2.01: 11 reactions and 3 genes.

1. Cobinamide adenyltransferase, EC 2.5.1.17
   ATP + Cobinamide + H+ <=> Adenosyl cobinamide + triphosphate(5-)  (cytosol)

2. Adenosyl cobinamide kinase, EC 2.7.1.156
   Adenosyl cobinamide + ATP => Adenosyl cobinamide phosphate + ADP + H+  (cytosol)

3. Adenosyl cobinamide phosphate guanyltransferase, EC 2.7.1.156
   Adenosyl cobinamide phosphate + GTP + H+ => Adenosine-GDP-cobinamide + Diphosphate  (cytosol)

4. Adenosylcobalamin 5-phosphate synthase, EC 3.1.3.73
   Adenosine-GDP-cobinamide + N1-(alpha-D-ribosyl)-5,6-dimethylbenzimidazole => Adenosylcobalamin + GMP + H+  (cytosol)

5. cob(I)alamin adenosyltransferase, EC 2.5.1.17
   ATP + Cob(I)alamin + H+ <=> Adenosylcobalamin + triphosphate(5-)  (cytosol)

6. Oxygen Independent coproporphyrinogen-III oxidase, EC 1.3.99.22
   2 S-Adenosyl-L-methionine + Coproporphyrinogen III => 2 CO2 + 2 5-Deoxyadenosine + 2 L-methionine + Protoporphyrinogen IX  (cytosol)

7. alpha-ribazole 5-phosphate phosphatase, EC 3.1.3.-
   N1-(5-Phospho-alpha-D-ribosyl)-5,6-dimethylbenzimidazole + H2O => phosphate + N1-(alpha-D-ribosyl)-5,6-dimethylbenzimidazole  (cytosol)

8. S adenosyl L methionine uroporphyrinogen III C methyltransferase
   S-Adenosyl-L-methionine + Uroporphyrinogen III <=> S-Adenosyl-L-homocysteine + H+ + Precorrin 1  (cytosol)
   Genes: SATG_RS15870

9. S adenosyl L methionine precorrin 1 C methyltransferase
   S-Adenosyl-L-methionine + Precorrin 1 <=> S-Adenosyl-L-homocysteine + dihydrosirohydrochlorin  (cytosol)
   Genes: SATG_RS15870

10. sirohydrochlorin dehydrogenase (NAD), EC 1.3.1.76, 2.1.1.107
   dihydrosirohydrochlorin + NAD+ => H+ + NADH + sirohydrochlorin  (cytosol)
   Genes: 585152.3.2384_2.peg or 585152.3.2615_1.peg

11. sirohydrochlorin ferrochelatase, EC 2.1.1.107, 1.3.1.76, 4.99.1.4
   Fe2+ + sirohydrochlorin => 3 H+ + Siroheme  (cytosol)

Subsystem: Vitamin B12 metabolism